Pathway: Biosynthesis of cofactors - Pyrobaculum calidifontis
KEGG pathway pcl01240
Organism: Pyrobaculum calidifontis (Prokaryotes > Archaea > Thermoproteota > Pyrobaculum)
Projected from a reference pathway through KEGG orthologs, so not all of it need apply to this organism.
Class: Pathway map

Coenzyme A biosynthesis, archaea, 2-oxoisovalerate => 4-phosphopantoate => CoA (module M00914, complete in this genome):
Step 1: 3-Methyl-2-oxobutanoic acid => 2-Dehydropantoate. 5,10-Methylenetetrahydrofolate + 3-Methyl-2-oxobutanoic acid + H2O <=> Tetrahydrofolate + 2-Dehydropantoate (R01226, EC 2.1.2.11). Catalysed by 3-methyl-2-oxobutanoate hydroxymethyltransferase: Pcal_1504.
Step 2: 2-Dehydropantoate => (R)-Pantoate. (R)-Pantoate + NADP+ <=> 2-Dehydropantoate + NADPH + H+ (R02472, EC 1.1.1.169). Catalysed by 2-dehydropantoate 2-reductase: Pcal_0383.
Step 3: (R)-Pantoate => (R)-4-Phosphopantoate. ATP + (R)-Pantoate <=> ADP + (R)-4-Phosphopantoate (R09378, EC 2.7.1.169). Catalysed by pantoate kinase: Pcal_0382.
Step 4: (R)-4-Phosphopantoate => D-4'-Phosphopantothenate. ATP + (R)-4-Phosphopantoate + beta-Alanine <=> AMP + Diphosphate + D-4'-Phosphopantothenate (R09379, EC 6.3.2.36). Catalysed by 4-phosphopantoate---beta-alanine ligase: Pcal_0384.
Step 5: D-4'-Phosphopantothenate => (R)-4'-Phosphopantothenoyl-L-cysteine. CTP + D-4'-Phosphopantothenate + L-Cysteine <=> CMP + Diphosphate + (R)-4'-Phosphopantothenoyl-L-cysteine (R04231, EC 6.3.2.5). Catalysed by phosphopantothenoylcysteine decarboxylase / phosphopantothenate---cysteine ligase: Pcal_0771.
Step 6: (R)-4'-Phosphopantothenoyl-L-cysteine => Pantetheine 4'-phosphate. (R)-4'-Phosphopantothenoyl-L-cysteine <=> Pantetheine 4'-phosphate + CO2 (R03269, EC 4.1.1.36). Catalysed by phosphopantothenoylcysteine decarboxylase / phosphopantothenate---cysteine ligase: Pcal_0771.
Step 7: Pantetheine 4'-phosphate => Dephospho-CoA. ATP + Pantetheine 4'-phosphate <=> Diphosphate + Dephospho-CoA (R03035, EC 2.7.7.3). Catalysed by pantetheine-phosphate adenylyltransferase: Pcal_0071.
Step 8: Dephospho-CoA => CoA. GTP + Dephospho-CoA <=> GDP + CoA (R12608, EC 2.7.1.237). Catalysed by GTP-dependent dephospho-CoA kinase: Pcal_1764.

De novo pyrimidine biosynthesis, glutamine (+ PRPP) => UMP (module M00051, complete in this genome):
Step 1: L-Glutamine => Carbamoyl phosphate. 2 ATP + L-Glutamine + HCO3- + H2O <=> 2 ADP + Orthophosphate + L-Glutamate + Carbamoyl phosphate (R00575, EC 6.3.5.5). Catalysed by carbamoyl-phosphate synthase large subunit: Pcal_0114; carbamoyl-phosphate synthase small subunit: Pcal_0113.
Step 2: Carbamoyl phosphate => N-Carbamoyl-L-aspartate. Carbamoyl phosphate + L-Aspartate <=> Orthophosphate + N-Carbamoyl-L-aspartate (R01397, EC 2.1.3.2). Catalysed by aspartate carbamoyltransferase catalytic subunit: Pcal_2154; aspartate carbamoyltransferase regulatory subunit: Pcal_1776.
Step 3: N-Carbamoyl-L-aspartate => (S)-Dihydroorotate. (S)-Dihydroorotate + H2O <=> N-Carbamoyl-L-aspartate (R01993, EC 3.5.2.3). Catalysed by dihydroorotase: Pcal_0224.
Step 4: (S)-Dihydroorotate => Orotate. (S)-Dihydroorotate + Fumarate <=> Orotate + Succinate (R01867, EC 1.3.98.1). Catalysed by dihydroorotate dehydrogenase (fumarate): Pcal_1778.
Step 5: Orotate + 5-Phospho-alpha-D-ribose 1-diphosphate => Orotidine 5'-phosphate. Orotidine 5'-phosphate + Diphosphate <=> Orotate + 5-Phospho-alpha-D-ribose 1-diphosphate (R01870, EC 2.4.2.10). Catalysed by orotate phosphoribosyltransferase: Pcal_1777.
Step 6: Orotidine 5'-phosphate => UMP. Orotidine 5'-phosphate <=> UMP + CO2 (R00965, EC 4.1.1.23). Catalysed by orotidine-5'-phosphate decarboxylase: Pcal_2155.

Pyrimidine ribonucleotide biosynthesis, UMP => UDP/UTP,CDP/CTP (module M00052, complete in this genome):
Step 1: UMP <=> UDP. ATP + UMP <=> ADP + UDP (R00158, EC 2.7.4.22). Catalysed by uridylate kinase: Pcal_1804.
Step 2: UDP <=> UTP. ATP + UDP <=> ADP + UTP (R00156, EC 2.7.4.6). Catalysed by nucleoside-diphosphate kinase: Pcal_0523.
Step 3: UTP => CTP. ATP + UTP + Ammonia <=> ADP + Orthophosphate + CTP (R00571, EC 6.3.4.2). Catalysed by CTP synthase: Pcal_1984. Alternatively: ATP + UTP + L-Glutamine + H2O <=> ADP + Orthophosphate + CTP + L-Glutamate (R00573, EC 6.3.4.2). Catalysed by CTP synthase: Pcal_1984.
Step 4: CTP <=> CDP. ATP + CDP <=> ADP + CTP (R00570, EC 2.7.4.6). Catalysed by nucleoside-diphosphate kinase: Pcal_0523.

Molybdenum cofactor biosynthesis, GTP => molybdenum cofactor (module M00880, complete in this genome):
Step 1: GTP => (8S)-3',8-Cyclo-7,8-dihydroguanosine 5'-triphosphate. GTP + S-Adenosyl-L-methionine + Reduced acceptor <=> (8S)-3',8-Cyclo-7,8-dihydroguanosine 5'-triphosphate + 5'-Deoxyadenosine + L-Methionine + Acceptor (R09394, EC 4.1.99.22). Catalysed by GTP 3',8-cyclase: Pcal_0024.
Step 2: (8S)-3',8-Cyclo-7,8-dihydroguanosine 5'-triphosphate => Precursor Z. (8S)-3',8-Cyclo-7,8-dihydroguanosine 5'-triphosphate + H2O <=> Precursor Z + Diphosphate (R11372, EC 4.6.1.17). Catalysed by cyclic pyranopterin monophosphate synthase: Pcal_0015.
Step 3: Precursor Z => Molybdopterin. Precursor Z + 2 Thiocarboxy-[sulfur-carrier protein] <=> Molybdopterin + 2 Sulfur-carrier protein (R09395, EC 2.8.1.12). Catalysed by MoaE-MoaD fusion protein: Pcal_2136.
Step 4: Molybdopterin => Adenylated molybdopterin. ATP + Molybdopterin <=> Diphosphate + Adenylated molybdopterin (R09726, EC 2.7.7.75). Catalysed by molybdopterin adenylyltransferase: Pcal_0122.
Step 5: Adenylated molybdopterin => Molybdoenzyme molybdenum cofactor. Adenylated molybdopterin + Molybdate <=> Molybdoenzyme molybdenum cofactor + AMP + H2O (R09735, EC 2.10.1.1). Catalysed by molybdopterin molybdotransferase: Pcal_0983, Pcal_1189, Pcal_1190.

Adenine ribonucleotide biosynthesis, IMP => ADP,ATP (module M00049, complete in this genome):
Step 1: IMP => N6-(1,2-Dicarboxyethyl)-AMP. GTP + IMP + L-Aspartate <=> GDP + Orthophosphate + N6-(1,2-Dicarboxyethyl)-AMP (R01135, EC 6.3.4.4). Catalysed by adenylosuccinate synthase: Pcal_0128.
Step 2: N6-(1,2-Dicarboxyethyl)-AMP => AMP. N6-(1,2-Dicarboxyethyl)-AMP <=> Fumarate + AMP (R01083, EC 4.3.2.2). Catalysed by adenylosuccinate lyase: Pcal_0129.
Step 3: AMP => ADP. ATP + AMP <=> 2 ADP (R00127, EC 2.7.4.3). Catalysed by adenylate kinase: Pcal_1149, Pcal_1434; adenylate kinase: Pcal_1134.
Step 4: ADP => ATP. ATP + NDP <=> ADP + Nucleoside triphosphate (R00331, EC 2.7.4.6). Catalysed by nucleoside-diphosphate kinase: Pcal_0523.

Lipoic acid biosynthesis, plants and bacteria, octanoyl-ACP => dihydrolipoyl-E2/H (module M00881, complete in this genome):
Step 1: Octanoyl-[acp] => [Lipoyl-carrier protein E2]-N6-octanoyl-L-lysine. Octanoyl-[acp] + Lipoyl-carrier protein E2 <=> [Lipoyl-carrier protein E2]-N6-octanoyl-L-lysine + Acyl-carrier protein (R12427, EC 2.3.1.181). Catalysed by lipoyl(octanoyl) transferase: Pcal_1401.
Step 2: [Lipoyl-carrier protein E2]-N6-octanoyl-L-lysine => Enzyme N6-(dihydrolipoyl)lysine. [Lipoyl-carrier protein E2]-N6-octanoyl-L-lysine + [Fe-S] cluster scaffold protein carrying a [4Fe-4S]2+ cluster + 2 S-Adenosyl-L-methionine + 2 Reduced [2Fe-2S] ferredoxin + 8 H+ <=> Enzyme N6-(dihydrolipoyl)lysine + [Fe-S] cluster scaffold protein + 2 Hydrogen sulfide + 4 Fe2+ + 2 L-Methionine + 2 5'-Deoxyadenosine + 2 Oxidized [2Fe-2S] ferredoxin (R12423, EC 2.8.1.8). Catalysed by lipoyl synthase: Pcal_1406.
Step 3: From the substrate of step 1: Octanoyl-[acp] => [Glycine cleavage system H]-N6-octanoyl-L-lysine. Octanoyl-[acp] + Glycine cleavage system H <=> [Glycine cleavage system H]-N6-octanoyl-L-lysine + Acyl-carrier protein (R12428, EC 2.3.1.181). Catalysed by lipoyl(octanoyl) transferase: Pcal_1401.
Step 4: [Glycine cleavage system H]-N6-octanoyl-L-lysine => Dihydrolipoylprotein. [Glycine cleavage system H]-N6-octanoyl-L-lysine + [Fe-S] cluster scaffold protein carrying a [4Fe-4S]2+ cluster + 2 S-Adenosyl-L-methionine + 2 Reduced [2Fe-2S] ferredoxin + 8 H+ <=> Dihydrolipoylprotein + [Fe-S] cluster scaffold protein + 2 Hydrogen sulfide + 4 Fe2+ + 2 L-Methionine + 2 5'-Deoxyadenosine + 2 Oxidized [2Fe-2S] ferredoxin (R12424, EC 2.8.1.8). Catalysed by lipoyl synthase: Pcal_1406.

Cobalamin biosynthesis, anaerobic, uroporphyrinogen III => sirohydrochlorin => cobyrinate a,c-diamide (module M00924, partly present):
Step 1: Uroporphyrinogen III => Precorrin 2. 2 S-Adenosyl-L-methionine + Uroporphyrinogen III <=> 2 S-Adenosyl-L-homocysteine + Precorrin 2 (R03194, EC 2.1.1.107). Catalysed by uroporphyrin-III C-methyltransferase: Pcal_1440, Pcal_1713.
Step 2: Precorrin 2 => Sirohydrochlorin. Precorrin 2 + NAD+ <=> Sirohydrochlorin + NADH + H+ (R03947, EC 1.3.1.76). Catalysed by precorrin-2 dehydrogenase: Pcal_1710.
Step 3: Sirohydrochlorin => Cobalt-sirohydrochlorin. Reaction R05807. No gene is listed for this step.
Step 4: Cobalt-sirohydrochlorin => Cobalt-factor III. Cobalt-sirohydrochlorin + S-Adenosyl-L-methionine <=> Cobalt-factor III + S-Adenosyl-L-homocysteine (R05808, EC 2.1.1.151). Catalysed by precorrin-2/cobalt-factor-2 C20-methyltransferase: Pcal_1522.
Step 5: Cobalt-factor III => Cobalt-precorrin 4. S-Adenosyl-L-methionine + Cobalt-factor III + Reduced acceptor <=> S-Adenosyl-L-homocysteine + Cobalt-precorrin 4 + Acceptor (R11580, EC 2.1.1.272). Catalysed by precorrin-3B C17-methyltransferase / cobalt-factor III methyltransferase: Pcal_1525.
Step 6: Cobalt-precorrin 4 => Cobalt-precorrin 5A. Cobalt-precorrin 4 + S-Adenosyl-L-methionine <=> Cobalt-precorrin 5A + S-Adenosyl-L-homocysteine (R05810, EC 2.1.1.271). Catalysed by precorrin-4/cobalt-precorrin-4 C11-methyltransferase: Pcal_1521.
Step 7: Cobalt-precorrin 5A => Cobalt-precorrin 5B. Cobalt-precorrin 5A + H2O <=> Cobalt-precorrin 5B + Acetaldehyde (R07772, EC 3.7.1.12). Catalysed by cobalt-precorrin 5A hydrolase: Pcal_1529.
Step 8: Cobalt-precorrin 5B => Cobalt-precorrin 6. Cobalt-precorrin 5B + S-Adenosyl-L-methionine <=> Cobalt-precorrin 6 + S-Adenosyl-L-homocysteine (R07773, EC 2.1.1.195). Catalysed by cobalt-precorrin-5B (C1)-methyltransferase: Pcal_1524.
Step 9: Cobalt-precorrin 6 => Cobalt-dihydro-precorrin 6. Reaction R05812. No gene is listed for this step.
Step 10: Cobalt-dihydro-precorrin 6 => Cobalt-precorrin 7. Cobalt-dihydro-precorrin 6 + S-Adenosyl-L-methionine <=> Cobalt-precorrin 7 + S-Adenosyl-L-homocysteine + CO2 (R07774, EC 2.1.1.196). Catalysed by cobalt-precorrin-6B (C15)-methyltransferase: Pcal_1523.
Step 11: Cobalt-precorrin 7 => Cobalt-precorrin 8. Cobalt-precorrin 7 + S-Adenosyl-L-methionine <=> Cobalt-precorrin 8 + S-Adenosyl-L-homocysteine (R07775, EC 2.1.1.289). Catalysed by cobalt-precorrin-7 (C5)-methyltransferase: Pcal_1528.
Step 12: Cobalt-precorrin 8 <=> Cobyrinate (R05814, EC 5.4.99.60). Catalysed by precorrin-8X/cobalt-precorrin-8 methylmutase: Pcal_1526.
Step 13: Cobyrinate => Cob(II)yrinate a,c diamide. Cobyrinate + 2 L-Glutamine + 2 ATP + 2 H2O <=> Cob(II)yrinate a,c diamide + 2 L-Glutamate + 2 ADP + 2 Orthophosphate (R05815, EC 6.3.5.11). Catalysed by cobyrinic acid a,c-diamide synthase: Pcal_1441.

Siroheme biosynthesis, glutamyl-tRNA => siroheme (module M00846, partly present):
Step 1: L-Glutamyl-tRNA(Glu) => (S)-4-Amino-5-oxopentanoate. L-Glutamyl-tRNA(Glu) + NADPH + H+ <=> (S)-4-Amino-5-oxopentanoate + tRNA(Glu) + NADP+ (R04109, EC 1.2.1.70). Catalysed by glutamyl-tRNA reductase: Pcal_1481, Pcal_2034.
Step 2: (S)-4-Amino-5-oxopentanoate => 5-Aminolevulinate. 5-Aminolevulinate <=> (S)-4-Amino-5-oxopentanoate (R02272, EC 5.4.3.8). Catalysed by glutamate-1-semialdehyde 2,1-aminomutase: Pcal_1717.
Step 3: 5-Aminolevulinate => Porphobilinogen. 2 5-Aminolevulinate <=> Porphobilinogen + 2 H2O (R00036, EC 4.2.1.24). Catalysed by porphobilinogen synthase: Pcal_1709.
Step 4: Porphobilinogen => Hydroxymethylbilane. 4 Porphobilinogen + H2O <=> Hydroxymethylbilane + 4 Ammonia (R00084, EC 2.5.1.61). Catalysed by hydroxymethylbilane synthase: Pcal_1707.
Step 5: Hydroxymethylbilane => Uroporphyrinogen III. Hydroxymethylbilane <=> Uroporphyrinogen III + H2O (R03165, EC 4.2.1.75). Catalysed by uroporphyrinogen-III synthase: Pcal_1458, Pcal_1461, Pcal_1712.
Step 6: Uroporphyrinogen III => Precorrin 2. Reaction R03194 (Pcal_1440, Pcal_1713), as in step 1 of module M00924.
Step 7: Precorrin 2 => Sirohydrochlorin. Reaction R03947 (Pcal_1710), as in step 2 of module M00924.
Step 8: Sirohydrochlorin => Siroheme. Reaction R02864. No gene is listed for this step.

Cobalamin biosynthesis, aerobic, uroporphyrinogen III => precorrin 2 => cobyrinate a,c-diamide (module M00925, partly present):
Step 1: Uroporphyrinogen III => Precorrin 2. Reaction R03194 (Pcal_1440, Pcal_1713), as in step 1 of module M00924.
Step 2: Precorrin 2 => Precorrin 3A. S-Adenosyl-L-methionine + Precorrin 2 <=> S-Adenosyl-L-homocysteine + Precorrin 3A + H+ (R03948, EC 2.1.1.130). Catalysed by precorrin-2/cobalt-factor-2 C20-methyltransferase: Pcal_1522.
Step 3: Precorrin 3A => Precorrin 3B. Reaction R05217. No gene is listed for this step.
Step 4: Precorrin 3B => Precorrin 4. S-Adenosyl-L-methionine + Precorrin 3B <=> S-Adenosyl-L-homocysteine + Precorrin 4 (R05180, EC 2.1.1.131). Catalysed by precorrin-3B C17-methyltransferase / cobalt-factor III methyltransferase: Pcal_1525.
Step 5: Precorrin 4 => Precorrin 5. S-Adenosyl-L-methionine + Precorrin 4 <=> S-Adenosyl-L-homocysteine + Precorrin 5 (R05181, EC 2.1.1.133). Catalysed by precorrin-4/cobalt-precorrin-4 C11-methyltransferase: Pcal_1521.
Step 6: Precorrin 5 => Precorrin 6X. Reaction R05219. No gene is listed for this step.
Step 7: Precorrin 6X => Precorrin 6Y. Reaction R05150. No gene is listed for this step.
Step 8: Precorrin 6Y => Precorrin 8X. Reaction R05149. No gene is listed for this step.
Step 9: Precorrin 8X <=> Hydrogenobyrinate (R05177, EC 5.4.99.61). Catalysed by precorrin-8X/cobalt-precorrin-8 methylmutase: Pcal_1526.
Step 10: Hydrogenobyrinate => Hydrogenobyrinate a,c diamide. Hydrogenobyrinate + 2 L-Glutamine + 2 ATP + 2 H2O <=> Hydrogenobyrinate a,c diamide + 2 Orthophosphate + 2 L-Glutamate + 2 ADP (R05224, EC 6.3.5.9). Catalysed by cobyrinic acid a,c-diamide synthase: Pcal_1441.
Step 11: Hydrogenobyrinate a,c diamide => Cob(II)yrinate a,c diamide. Reaction R05227. No gene is listed for this step.

Riboflavin biosynthesis, fungi, GTP => riboflavin/FMN/FAD (module M00911, partly present):
Step 1: GTP => 2,5-Diamino-6-(5-phospho-D-ribosylamino)pyrimidin-4(3H)-one. Reaction R00425. No gene is listed for this step.
Step 2: 2,5-Diamino-6-(5-phospho-D-ribosylamino)pyrimidin-4(3H)-one => 2,5-Diamino-6-(5-phospho-D-ribitylamino)pyrimidin-4(3H)-one. 2,5-Diamino-6-(5-phospho-D-ribosylamino)pyrimidin-4(3H)-one + NADH + H+ <=> 2,5-Diamino-6-(5-phospho-D-ribitylamino)pyrimidin-4(3H)-one + NAD+ (R09375, EC 1.1.1.302). Catalysed by 2,5-diamino-6-(ribosylamino)-4(3H)-pyrimidinone 5'-phosphate reductase: Pcal_1122. Alternatively: 2,5-Diamino-6-(5-phospho-D-ribosylamino)pyrimidin-4(3H)-one + NADPH + H+ <=> 2,5-Diamino-6-(5-phospho-D-ribitylamino)pyrimidin-4(3H)-one + NADP+ (R09376, EC 1.1.1.302). Catalysed by 2,5-diamino-6-(ribosylamino)-4(3H)-pyrimidinone 5'-phosphate reductase: Pcal_1122.
Step 3: 2,5-Diamino-6-(5-phospho-D-ribitylamino)pyrimidin-4(3H)-one => 5-Amino-6-(5'-phospho-D-ribitylamino)uracil. Reaction R09377. No gene is listed for this step.
Step 4: 5-Amino-6-(5'-phospho-D-ribitylamino)uracil => 5-Amino-6-(1-D-ribitylamino)uracil. Reaction R07280. No gene is listed for this step.
Step 5: New starting compound: D-Ribulose 5-phosphate => L-3,4-Dihydroxybutan-2-one 4-phosphate. D-Ribulose 5-phosphate <=> L-3,4-Dihydroxybutan-2-one 4-phosphate + Formate (R07281, EC 4.1.99.12). Catalysed by 3,4-dihydroxy 2-butanone 4-phosphate synthase: Pcal_1121.
Step 6: 5-Amino-6-(1-D-ribitylamino)uracil + L-3,4-Dihydroxybutan-2-one 4-phosphate => 6,7-Dimethyl-8-(D-ribityl)lumazine. 5-Amino-6-(1-D-ribitylamino)uracil + L-3,4-Dihydroxybutan-2-one 4-phosphate <=> 6,7-Dimethyl-8-(D-ribityl)lumazine + 2 H2O + Orthophosphate (R04457, EC 2.5.1.78). Catalysed by 6,7-dimethyl-8-ribityllumazine synthase: Pcal_1757.
Step 7: 6,7-Dimethyl-8-(D-ribityl)lumazine => Riboflavin. 2 6,7-Dimethyl-8-(D-ribityl)lumazine <=> Riboflavin + 5-Amino-6-(1-D-ribitylamino)uracil (R00066, EC 2.5.1.9). Catalysed by riboflavin synthase: Pcal_1013.
Step 8: Riboflavin => FMN. Reaction R00549. No gene is listed for this step.
Step 9: FMN => FAD. Reaction R00161. No gene is listed for this step.

Thiamine biosynthesis, archaea, AIR (+ NAD+) => TMP/TPP (module M00896, partly present):
Step 1: Glycine + NAD+ => ADP-5-ethyl-4-methylthiazole-2-carboxylate. NAD+ + Glycine + Hydrogen sulfide <=> Nicotinamide + ADP-5-ethyl-4-methylthiazole-2-carboxylate + 3 H2O (R12026, EC 2.4.2.59). Catalysed by sulfide-dependent adenosine diphosphate thiazole synthase: Pcal_1555.
Step 2: ADP-5-ethyl-4-methylthiazole-2-carboxylate => 2-(2-Carboxy-4-methylthiazol-5-yl)ethyl phosphate. Reaction R10711. No gene is listed for this step.
Step 3: New starting compound: Aminoimidazole ribotide => 4-Amino-2-methyl-5-(phosphooxymethyl)pyrimidine. Reaction R03472. No gene is listed for this step.
Step 4: 4-Amino-2-methyl-5-(phosphooxymethyl)pyrimidine => 4-Amino-5-hydroxymethyl-2-methylpyrimidine diphosphate. ATP + 4-Amino-2-methyl-5-(phosphooxymethyl)pyrimidine <=> ADP + 4-Amino-5-hydroxymethyl-2-methylpyrimidine diphosphate (R04509, EC 2.7.4.7). Catalysed by hydroxymethylpyrimidine kinase / phosphomethylpyrimidine kinase / thiamine-phosphate diphosphorylase: Pcal_0240.
Step 5: 4-Amino-5-hydroxymethyl-2-methylpyrimidine diphosphate + 2-(2-Carboxy-4-methylthiazol-5-yl)ethyl phosphate => Thiamin monophosphate. 4-Amino-5-hydroxymethyl-2-methylpyrimidine diphosphate + 2-(2-Carboxy-4-methylthiazol-5-yl)ethyl phosphate <=> Thiamin monophosphate + Diphosphate + CO2 (R10712, EC 2.5.1.3). Catalysed by hydroxymethylpyrimidine kinase / phosphomethylpyrimidine kinase / thiamine-phosphate diphosphorylase: Pcal_0240.
Step 6: Thiamin monophosphate => Thiamin diphosphate. ATP + Thiamin monophosphate <=> ADP + Thiamin diphosphate (R00617, EC 2.7.4.16). Catalysed by thiamine-monophosphate kinase: Pcal_0657.

C1-unit interconversion, prokaryotes (module M00140, partly present):
Step 1: Tetrahydrofolate => 5,10-Methylenetetrahydrofolate. 5,10-Methylenetetrahydrofolate + Glycine + H2O <=> Tetrahydrofolate + L-Serine (R00945, EC 2.1.2.1). Catalysed by glycine hydroxymethyltransferase: Pcal_0014.
Step 2: 5,10-Methylenetetrahydrofolate <=> 5,10-Methenyltetrahydrofolate. 5,10-Methylenetetrahydrofolate + NADP+ <=> 5,10-Methenyltetrahydrofolate + NADPH (R01220, EC 1.5.1.5). Catalysed by methylenetetrahydrofolate dehydrogenase (NADP+) / methenyltetrahydrofolate cyclohydrolase: Pcal_1897.
Step 3: 5,10-Methenyltetrahydrofolate <=> 10-Formyltetrahydrofolate. 5,10-Methenyltetrahydrofolate + H2O <=> 10-Formyltetrahydrofolate + H+ (R01655, EC 3.5.4.9). Catalysed by methylenetetrahydrofolate dehydrogenase (NADP+) / methenyltetrahydrofolate cyclohydrolase: Pcal_1897.
Step 4: 10-Formyltetrahydrofolate => Tetrahydrofolate. Reaction R00943. No gene is listed for this step.

Menaquinone biosynthesis, modified futalosine pathway (module M00931, partly present):
Step 1: Chorismate => 3-[(1-Carboxyvinyl)oxy]benzoate. Reaction R10666. No gene is listed for this step.
Step 2: 3-[(1-Carboxyvinyl)oxy]benzoate => 6-Amino-6-deoxyfutalosine. S-Adenosyl-L-methionine + 3-[(1-Carboxyvinyl)oxy]benzoate + H2O <=> 6-Amino-6-deoxyfutalosine + L-Methionine + HCO3- (R10667, EC 2.5.1.120). Catalysed by aminodeoxyfutalosine synthase: Pcal_0738.
Step 3: 6-Amino-6-deoxyfutalosine => Dehypoxanthine futalosine. Reaction R10668. No gene is listed for this step.
Step 4: Dehypoxanthine futalosine => Cyclic dehypoxanthine futalosine. Dehypoxanthine futalosine + S-Adenosyl-L-methionine <=> Cyclic dehypoxanthine futalosine + 5'-Deoxyadenosine + L-Methionine (R08588, EC 1.21.98.1). Catalysed by cyclic dehypoxanthinyl futalosine synthase: Pcal_0740.
Step 5: Cyclic dehypoxanthine futalosine => 1,4-Dihydroxy-6-naphthoate. Cyclic dehypoxanthine futalosine <=> 1,4-Dihydroxy-6-naphthoate + Glycerone (R08589, EC 4.1.99.29). Catalysed by 5,8-dihydroxy-2-naphthoate synthase: Pcal_0830.

Heme biosynthesis, archaea, siroheme => heme (module M00847, partly present):
Step 1: Siroheme => 12,18-Didecarboxysiroheme. Reaction R12000. No gene is listed for this step.
Step 2: 12,18-Didecarboxysiroheme <=> Fe-coproporphyrin III (R12001). Catalysed by Fe-coproporphyrin III synthase: Pcal_1706.
Step 3: Fe-coproporphyrin III => Heme. Fe-coproporphyrin III + 2 S-Adenosyl-L-methionine <=> Heme + 2 CO2 + 2 5'-Deoxyadenosine + 2 L-Methionine (R12002, EC 1.3.98.6). Catalysed by AdoMet-dependent heme synthase: Pcal_1716.

Further reactions:
  L-Glutamate => L-Glutamyl-tRNA(Glu). tRNA(Glu) + L-Glutamate + ATP <=> L-Glutamyl-tRNA(Glu) + Diphosphate + AMP (R05578, EC 6.1.1.17). Catalysed by glutamyl-tRNA synthetase: Pcal_1137.
  3-Ketoglutaryl-[acp] methyl ester => 3-Hydroxyglutaryl-[acp] methyl ester. 3-Ketoglutaryl-[acp] methyl ester + NADPH + H+ <=> 3-Hydroxyglutaryl-[acp] methyl ester + NADP+ (R10116, EC 1.1.1.100). Catalysed by 3-oxoacyl-[acyl-carrier protein] reductase: Pcal_0013, Pcal_0186, Pcal_0511, Pcal_1312.
  3-Ketopimeloyl-[acp] methyl ester => 3-Hydroxypimeloyl-[acp] methyl ester. 3-Ketopimeloyl-[acp] methyl ester + NADPH + H+ <=> 3-Hydroxypimeloyl-[acp] methyl ester + NADP+ (R10120, EC 1.1.1.100). Catalysed by 3-oxoacyl-[acyl-carrier protein] reductase: Pcal_0013, Pcal_0186, Pcal_0511, Pcal_1312.
  Adenylyl-[sulfur-carrier protein] => Thiocarboxy-[sulfur-carrier protein]. [Enzyme]-S-sulfanylcysteine + Adenylyl-[sulfur-carrier protein] + Reduced acceptor <=> AMP + Thiocarboxy-[sulfur-carrier protein] + [Enzyme]-cysteine + Acceptor (R07461, EC 2.8.1.4). Catalysed by tRNA uracil 4-sulfurtransferase: Pcal_1042.
  Demethylmenaquinol => Menaquinol. Demethylmenaquinol + S-Adenosyl-L-methionine <=> Menaquinol + S-Adenosyl-L-homocysteine (R09736, EC 2.1.1.163). Catalysed by demethylmenaquinone methyltransferase / 2-methoxy-6-polyprenyl-1,4-benzoquinol methylase: Pcal_1677.
  4-Hydroxybenzoate + all-trans-Polyprenyl diphosphate => 4-Hydroxy-3-polyprenylbenzoate. all-trans-Polyprenyl diphosphate + 4-Hydroxybenzoate <=> 4-Hydroxy-3-polyprenylbenzoate + Diphosphate (R05000, EC 2.5.1.39). Catalysed by 4-hydroxybenzoate polyprenyltransferase: Pcal_1703.
  4-Hydroxy-3-polyprenylbenzoate => 2-Polyprenylphenol. 2-Polyprenylphenol + CO2 <=> 4-Hydroxy-3-polyprenylbenzoate (R04985, EC 4.1.1.98). Catalysed by 4-hydroxy-3-polyprenylbenzoate decarboxylase: Pcal_0497; flavin prenyltransferase: Pcal_0810.
  2-Methoxy-6-all-trans-polyprenyl-1,4-benzoquinol => 5-Methoxy-2-methyl-3-(all-trans-polyprenyl)benzene-1,4-diol. S-Adenosyl-L-methionine + 2-Methoxy-6-all-trans-polyprenyl-1,4-benzoquinol <=> S-Adenosyl-L-homocysteine + 5-Methoxy-2-methyl-3-(all-trans-polyprenyl)benzene-1,4-diol (R09737, EC 2.1.1.201). Catalysed by demethylmenaquinone methyltransferase / 2-methoxy-6-polyprenyl-1,4-benzoquinol methylase: Pcal_1677.
  Cob(II)yrinate a,c diamide => Adenosyl cobyrinate a,c diamide. 2 ATP + 2 Cob(II)yrinate a,c diamide + [Reduced NADPH---hemoprotein reductase] <=> 2 Triphosphate + 2 Adenosyl cobyrinate a,c diamide + [Oxidized NADPH---hemoprotein reductase] (R12184, EC 2.5.1.17). Catalysed by cob(I)alamin adenosyltransferase: Pcal_1540.
  Adenosyl cobyrinate hexaamide => Adenosyl cobinamide. ATP + Adenosyl cobyrinate hexaamide + (R)-1-Aminopropan-2-ol <=> ADP + Orthophosphate + Adenosyl cobinamide (R07302, EC 6.3.1.10). Catalysed by adenosylcobinamide-phosphate synthase: Pcal_1539.
  Adenosyl cobyrinate hexaamide => Adenosyl cobinamide phosphate. Adenosyl cobyrinate hexaamide + D-1-Aminopropan-2-ol O-phosphate + ATP <=> Adenosyl cobinamide phosphate + ADP + Orthophosphate (R06529, EC 6.3.1.10). Catalysed by adenosylcobinamide-phosphate synthase: Pcal_1539.
  Adenosine-GDP-cobinamide + alpha-Ribazole => Cobamide coenzyme. Cobamide coenzyme + GMP <=> Adenosine-GDP-cobinamide + alpha-Ribazole (R05223, EC 2.7.8.26). Catalysed by adenosylcobinamide-GDP ribazoletransferase: Pcal_1535.
  Deamino-NAD+ => NAD+. ATP + Deamino-NAD+ + Ammonia <=> AMP + Diphosphate + NAD+ (R00189, EC 6.3.1.5). Catalysed by NAD+ synthase: Pcal_0793.
  D-Mannose 1-phosphate => GDP-mannose. GTP + D-Mannose 1-phosphate <=> Diphosphate + GDP-mannose (R00885, EC 2.7.7.13). Catalysed by mannose-1-phosphate guanylyltransferase: Pcal_0043, Pcal_1971.
  6-(Hydroxymethyl)-7,8-dihydropterin => Dihydropteroate. 6-(Hydroxymethyl)-7,8-dihydropterin + 4-Aminobenzoate <=> Dihydropteroate + H2O (R03066, EC 2.5.1.15). Catalysed by dihydropteroate synthase: Pcal_1162.
  6-Hydroxymethyl-7,8-dihydropterin diphosphate => Dihydropteroate. 6-Hydroxymethyl-7,8-dihydropterin diphosphate + 4-Aminobenzoate <=> Diphosphate + Dihydropteroate (R03067, EC 2.5.1.15). Catalysed by dihydropteroate synthase: Pcal_1162.
  L-Valine <=> 3-Methyl-2-oxobutanoic acid. L-Valine + 2-Oxoglutarate <=> 3-Methyl-2-oxobutanoic acid + L-Glutamate (R01214, EC 2.6.1.42). Catalysed by branched-chain amino acid aminotransferase: Pcal_1756.
  D-Ribose 5-phosphate + D-Glyceraldehyde 3-phosphate + L-Glutamine => Pyridoxal phosphate. D-Ribose 5-phosphate + D-Glyceraldehyde 3-phosphate + L-Glutamine <=> Pyridoxal phosphate + L-Glutamate + 3 H2O + Orthophosphate (R10089, EC 4.3.3.6). Catalysed by pyridoxal 5'-phosphate synthase pdxS subunit: Pcal_0210; pyridoxal 5'-phosphate synthase pdxT subunit: Pcal_0209.
  Heme => Heme O. Heme + H2O + trans,trans-Farnesyl diphosphate <=> Heme O + Diphosphate (R07411, EC 2.5.1.141). Catalysed by heme o synthase: Pcal_1923, Pcal_1946.
  GTP => 7,8-Dihydroneopterin 3'-triphosphate. GTP + H2O <=> 7,8-Dihydroneopterin 3'-triphosphate + Formate (R00424, EC 3.5.4.16). Catalysed by GTP cyclohydrolase IA: Pcal_0512.
  4-Methyl-5-(2-phosphooxyethyl)thiazole + 4-Amino-5-hydroxymethyl-2-methylpyrimidine diphosphate => Thiamin monophosphate. 4-Amino-5-hydroxymethyl-2-methylpyrimidine diphosphate + 4-Methyl-5-(2-phosphooxyethyl)thiazole <=> Diphosphate + Thiamin monophosphate (R03223, EC 2.5.1.3). Catalysed by hydroxymethylpyrimidine kinase / phosphomethylpyrimidine kinase / thiamine-phosphate diphosphorylase: Pcal_0240.
  NAD+ => NADP+. ATP + NAD+ <=> ADP + NADP+ (R00104, EC 2.7.1.23). Catalysed by NAD+ kinase: Pcal_2058.
  Thiamine => 5-(2-Hydroxyethyl)-4-methylthiazole + 4-Amino-5-hydroxymethyl-2-methylpyrimidine. Thiamine + H2O <=> 4-Amino-5-hydroxymethyl-2-methylpyrimidine + 5-(2-Hydroxyethyl)-4-methylthiazole + H+ (R02133, EC 3.5.99.2). Catalysed by thiaminase (transcriptional activator TenA): Pcal_1316.
  4-Amino-5-hydroxymethyl-2-methylpyrimidine => 4-Amino-2-methyl-5-(phosphooxymethyl)pyrimidine. ATP + 4-Amino-5-hydroxymethyl-2-methylpyrimidine <=> ADP + 4-Amino-2-methyl-5-(phosphooxymethyl)pyrimidine (R03471, EC 2.7.1.49). Catalysed by hydroxymethylpyrimidine kinase / phosphomethylpyrimidine kinase / thiamine-phosphate diphosphorylase: Pcal_0240.
  Enzyme N6-(dihydrolipoyl)lysine <=> Enzyme N6-(lipoyl)lysine. Enzyme N6-(dihydrolipoyl)lysine + NAD+ <=> Enzyme N6-(lipoyl)lysine + NADH + H+ (R07618, EC 1.8.1.4). Catalysed by dihydrolipoyl dehydrogenase: Pcal_1402.
  L-Methionine => S-Adenosyl-L-methionine. Orthophosphate + Diphosphate + S-Adenosyl-L-methionine <=> ATP + L-Methionine + H2O (R00177, EC 2.5.1.6). Catalysed by S-adenosylmethionine synthetase: Pcal_2103.
  Nicotinate => Nicotinate D-ribonucleotide. Nicotinate D-ribonucleotide + Diphosphate + ADP + Orthophosphate <=> Nicotinate + 5-Phospho-alpha-D-ribose 1-diphosphate + ATP + H2O + H+ (R01724, EC 6.3.4.21). Catalysed by nicotinate phosphoribosyltransferase: Pcal_1118.
  Cob(I)alamin => Cobamide coenzyme. ATP + Cob(I)alamin <=> Triphosphate + Cobamide coenzyme (R01492, EC 2.5.1.17). Catalysed by cob(I)alamin adenosyltransferase: Pcal_1540.

Modules complete in this genome:
  Adenine ribonucleotide biosynthesis, IMP => ADP,ATP (M00049)
  De novo pyrimidine biosynthesis, glutamine (+ PRPP) => UMP (M00051)
  Pyrimidine ribonucleotide biosynthesis, UMP => UDP/UTP,CDP/CTP (M00052)
  Lipoic acid biosynthesis, plants and bacteria, octanoyl-ACP => dihydrolipoyl-E2/H (M00881)
  Molybdenum cofactor biosynthesis, GTP => molybdenum cofactor (M00880)
  Coenzyme A biosynthesis, archaea, 2-oxoisovalerate => 4-phosphopantoate => CoA (M00914)
  Pyridoxal phosphate biosynthesis, R5P + glyceraldehyde-3P + glutamine => pyridoxal-P (M00916)
